Phenazine biosynthesis - Burkholderia mallei ATCC 23344
KEGG pathway bma00405
Organism: Burkholderia mallei ATCC 23344 (Prokaryotes > Bacteria > Betaproteobacteria > Burkholderia)
Genes are placed on KEGG's reference pathway by orthology. The organism may not use every step.
Class: Metabolism > Biosynthesis of other secondary metabolites

Reactions
* 5-Methylphenazine-1-carboxylate => Pyocyanine. 5-Methylphenazine-1-carboxylate + NADH + Oxygen <=> Pyocyanine + NAD+ + CO2 + H2O (R11346, EC 1.14.13.218). Catalysed by 5-methylphenazine-1-carboxylate 1-monooxygenase: BMAA0391.
* Chorismate => Anthranilate. Chorismate + L-Glutamine <=> Anthranilate + Pyruvate + L-Glutamate (R00986, EC 4.1.3.27). Catalysed by anthranilate synthase component I: trpE (BMAA0533); anthranilate synthase component II: trpG (BMAA0532).
* Phenazine-1-carboxylate => 1-Hydroxyphenazine. Phenazine-1-carboxylate + NADH + Oxygen + H+ <=> 1-Hydroxyphenazine + NAD+ + CO2 + H2O (R11578, EC 1.14.13.218). Catalysed by 5-methylphenazine-1-carboxylate 1-monooxygenase: BMAA0391.
